384a_03182016 (cdanielmachado/kefir_paper): Alternate Carbon and Nitrogen source, Amines and Polyamines Metabolism
Organism: an organism or community that the file does not name
3 reactions.
The model file names no subsystems; reactions are grouped by the subsystem or pathway that their identifiers have in BiGG, VMH, KEGG or MetaCyc, so a group may be only a fragment of its pathway.

1. Glycine betaine demethylase (GBDM)
   Glycine betaine + H2O + O2 -> N,N-Dimethylglycine + Formaldehyde + Hydrogen peroxide  (cytosol)

2. Dimethylglycine dehydrogenase (DMGDH2)
   N,N-Dimethylglycine + H2O + Nicotinamide adenine dinucleotide <-> Formaldehyde + H+ + Nicotinamide adenine dinucleotide - reduced + Sarcosine  (cytosol)

3. Gamma glutamyl gamma aminobutyric acid dehydrogenase (GGGABADxr)
   Gamma-glutamyl-gamma-butyraldehyde + H2O + Nicotinamide adenine dinucleotide <-> Gamma-glutamyl-gamma aminobutyric acid + 2 H+ + Nicotinamide adenine dinucleotide - reduced  (cytosol)